SRR9220617.asm1 (Gibbons-Lab/2021_microbiome_course_data): Exchange and demand reactions
Organism: an organism or community that the file does not name
445 reactions.

Boundary reactions, cytosol, leaves the system: 2-Octaprenyl-6-hydroxyphenol; P-Cresol; Aminoacetaldehyde; Heme O C49H56FeN4O5; Lipoate (protein bound); Siroheme; 4-Hydroxy-benzyl alcohol.

Boundary reactions, extracellular space, both ways: (R)-Propane-1,2-diol; (S)-Propane-1,2-diol; 1,4-alpha-D-glucan; 1,5-Diaminopentane; 2',3'-Cyclic AMP; 2',3'-Cyclic CMP; 2',3'-Cyclic GMP; 2',3'-Cyclic UMP; 2,3-diaminopropionate; 2,5-diketo-D-gluconate; Meso-2,6-Diaminoheptanedioate; 2-Aminoethylphosphonate; 2-Dehydro-3-deoxy-D-gluconate; 2 Hydroxymethyl phenol; N 2 methyl 3 5 dinitrophenyl 4 methyl 3 5 dinitroaniline; D-Glycerate 2-phosphate; 3,4-Dihydroxyphenylacetaldehyde; N N bis 3 5 dinitrotolyl amine; 3 AMP; 3 CMP; Guanosine 3 phosphate; 3 Hydroxy 4 acetylthiobutanoic acid; 3-hydroxycinnamic acid; 3 Hydroxyphenylacetic acid C8H8O3; 3-(3-hydroxy-phenyl)propionate; 3-Methylbutanoic acid; 3-Oxoadipate; 3-Phospho-D-glycerate; 3 UMP; 4-Aminobutanoate; 4-aminobenzoyl-glutamate; 4-Amino-5-hydroxymethyl-2-methylpyrimidine; 4 Hydroxyphenylacetic acid C8H8O3; 4-Hydroxyphenylacetaldehyde; 4-Hydroxyphenylacetate; 4-Hydroxy-L-threonine; 5-Dehydro-D-gluconate; 5'-deoxyribose; 5-Methylthio-5-deoxy-D-ribulose 1-phosphate; 5-Methylthio-D-ribose; 6 Aminopenicillanic acid; 6 acetylthiohexanoic acid; L-alanine-D-glutamate-meso-2,6-diaminoheptanedioate-D-alanine; L-alanine-D-glutamate-meso-2,6-diaminoheptanedioate; L-alanine-D-glutamate; L-alanine-L-glutamate; Acetate; Acetoacetate; Acetaldehyde; N-Acetyl-D-galactosamine 1-phosphate; N-Acetyl-D-galactosamine; N-Acetyl-D-glucosamine 1-phosphate; N-Acetyl-D-glucosamine; N-Acetyl-D-mannosamine; N-Acetylmuramate; N-Acetylneuraminate; Cis-Aconitate; O-Acetyl-L-serine; R Acetoin; Adenine; Adenosine; Agmatine; Aminoimidazole-riboside; 2-Oxoglutarate; Beta-Alanine; Ala L asp L; Ala L glu L; Ala-L-Thr-L; D-Alanine; L-Alanine; Ala-Gln; Ala-His; Ala-Leu; D-Alanyl-D-alanine; L-alanylglycine; L alaninylhistidine; L alaninylleucine; L alaninylthreonine; L alaninyltryptophan; D-Allose; Allantoin; AMP; N-Acetyl-D-glucosamine(anhydrous)N-Acetylmuramic acid; D Arabinose; L-Arabinose; Arbutin; L-Arginine; L-Ascorbate; L-Asparagine; Arsenite; Arsenate; L-Aspartate; Butyrate (n-C4:0); Butanesulfonate; Butanesulfonate; Benzoate; Calcium; L-Carnosine; Cellobiose; Cys Gly; Choline; N,N'-diacetylchitobiose; Citrate; Chloride; Carboxymycobactin T (R=8 carbon, final carbon is carboxyl group); CMP; CO2; Carbon monoxide; Co2+; Coprogen; Coprogen unloaded (no Fe(III)); Creatine cytosol; L-Carnitine; Cytosine; Crotonobetaine; Copper; Cu+; Hydrogen cyanide; Cyanate; D-Cysteine; L-Cysteine; Cytidine; Diacetylchitobiose; Deoxyadenosine; DAMP; Decanoate (n-C10:0); DCMP; Deoxycytidine; Dodecanoate (n-C12:0); DGMP; Deoxyguanosine; Dihydroxyacetone; DIMP C10H12N4O7P; Deoxyinosine; Dimethyl sulfide; Dimethyl sulfoxide; Dopamine; Deoxyribose; DTMP; DUMP; Deoxyuridine; 1-deoxy-D-xylulose; D-Xylonate; Enterochelin; Ethanolamine; Ethanesulfonate; Ethanesulfonate; Ethanol; D-Fructose 6-phosphate; Flavin adenine dinucleotide oxidized.

Boundary reactions, extracellular space, both ways: Formaldehyde; Fe2+; Iron (Fe3+); Fe(III)dicitrate; 2-3-dihydroxybenzoylserine trimer-Fe-III; Ferric 2,3-dihydroxybenzoylserine; Fe(III)hydroxamate; Fe(III)hydoxamate, unloaded; Ferrypyoverdine P putida KT2440 specific; Fe-enterobactin; Generic ferrioxamine-Fe-III; Ferroxamine minus Fe(3); FMN C17H19N4O9P; Folate; Formate; Formamide; D-Fructose; D-Fructuronate; L-Fucose; Fumarate; D-Glucose 1-phosphate; Sn-Glycero-3-phosphocholine; Sn-Glycero-3-phosphoethanolamine; Glycerophosphoglycerol; Sn-Glycero-3-phospho-1-inositol; Glycerophosphoserine; D-Glucose 6-phosphate; Alpha-D-Galactose 1-phosphate; Beta D-Galactose; D-Galactose; D Galactosamine C6H13NO5; D-Galactarate; D-Galactonate; L-Galactonate; D Galactarate; Galactitol; D-Galacturonate; D-Glucosamine 6-phosphate; D-Glucosamine; GDP; D-Glucose; Alpha D-glucose; D-Gluconate; D-Glucarate; D-Glucuronate 1-phosphate; D-Glucuronate; L-Glutamine; L-Glutamate; Beta-1,3/1,4-glucan (Barley, n=4, Glc beta1->3,4 Glc); Beta-1,3/1,4-glucan (Barley, n=6, Glc beta1->3,4 Glc); Gly asn L; Gly asp L; Gly-Cys; Glycine; Gly-Gln; Gly glu L; Gly-Leu; Gly-Met; Gly-Phe; Gly pro L C7H12N2O3; Gly-Tyr; D-Glyceraldehyde; Glycine betaine; Glycerol 2-phosphate; Glycerol 3-phosphate; (R)-Glycerate; Glycerol; Glycolate; L glycinylglutamine; L glycinylglutamate; Glycylglycine; Glycine-glycine-glutamine tripeptide; L Glycinylmethionine; Glycylphenylalanine; L glycinylserine; GMP; Guanosine; Oxidized glutathione; Reduced glutathione; GTP; Guanine; Hydrogen; Hydrogen peroxide; H2O; Hydrogen sulfide; H+; Bicarbonate; Hexadecanoate (n-C16:0); Hexadecenoate (n-C16:1); Hexanesulfonate; L-Histidine; L histidinylglycine; L histidinylhistidine; L-Homoserine; Heptanoate; Hydroquinone; Hexanoate (n-C6:0); Hypoxanthine; Isobutanol; Isocitrate; Indole 3 acetaldehyde; L-Idonate; L-Isoleucine; IMP; Indole 3 acetate; Indole; Myo-Inositol; Inosine; Isethionic acid; Iron bound extracellular staphyloferrin A; Iron bound extracellular staphyloferrin B; Isethionate; Potassium; D-Lactate; L-Lactate; Lactose; L-Leucine; Leucylleucine; Lipoate; Laminaribiose; Linoleic acid (all cis C18:2) n-6; L-Lysine; Lysine-glutamine-glycine tripeptide; L-Lyxose; M-Xylene; Alpha Methyl D glucoside; D-Malate; L-Malate; Maltose; Maltoheptaose; Maltohexaose; Maltopentaose; Maltotriose; Maltotetraose; D-Mannose 6-phosphate; D-Mannose; 2(alpha-D-Mannosyl)-D-glycerate; Beta Methylglucoside; Melibiose; Methanol; Met L ala L C8H16N2O3S; D-Methionine; L-Methionine; 1-O-methyl-Beta-D-glucuronate; L methionine R oxide; L Methionine S oxide; L-methionine-R-sulfoxide; L-Methionine Sulfoxide; Magnesium; Myo-Inositol hexakisphosphate.

Boundary reactions, extracellular space, both ways: S-Methyl-L-methionine; Manganese; D-Mannitol; Molybdate; Methanesulfonate; (2R,4S)-2-methyl-2,3,3,4-tetrahydroxytetrahydrofuran; Nitrous oxide; Nicotinate; Ammonium; NMN; Nitrite; Nitrate; Nitric oxide; Nonanoate; O2; Superoxide anion; Oxaloacetate; Octadecanoate (n-C18:0); Octadecenoate (n-C18:1); Octanoate (n-C8:0); D-Ornithine; L Ornithine; Ornithine; Orotate; P-methyltoluene; Phenylacetic acid; Phenylacetaldehyde; Phenylethyl alcohol; Phenethylamine; Penicillin G C16H18N2O4S; Pentanesulfonate; Phosphoenolpyruvate; L-Phenylalanine; 10 Phenyldecanoic acid; 7 Phenylheptanoic acid; 6 Phenylhexanoic acid; Protoheme; 9 Phenylnonanoic acid; 8 Phenyloctanoic acid; 5 phenylvaleric acid; Phosphate; (R)-Pantothenate; Propionate (n-C3:0); Propanal; Phosphonate; Diphosphate; Phenylpropanoate; Phosphonate; L-Proline; L-Prolinylglycine; Proline-histidine-glutamine tripeptide; O-Phospho-L-serine; Pseudouridine; Pentanoate; Putrescine; Petroselaidic acid; Pyridoxamine; Pyridoxal; Pyridoxine; Pyoverdine P putida specific; Pyruvate; Quinate; Alpha-D-Ribose 5-phosphate; Raffinose; D-Ribose; Riboflavin C17H20N4O6; L-Rhamnose; N Ribosylnicotinamide; Sulfur; Salmochelin-S4; Salmochelin-S4-Fe-III; Salicin; D-Sorbitol; Selenate; D-Serine; L-Serine; Serine-glutamine-glycine tripeptide; Siroheme; Shikimate; Selenite; Sulfite; Sulfate; Spermidine; Staphyloferrin A; Staphyloferrin B; Succinate; Sucrose; Sulfoacetate; Sulfoacetate; D-Tagatose; D-tartrate; L-tartrate; Taurine; Thiocyanate; Tetrathionate; Tagatose; Thiamin; L-Threonine; L-Threonine O-3-phosphate; Thymine; Thymidine; Trimethylamine; Trimethylamine N-oxide; 2 4 6 Trinitrotoluene; Toluene; Trehalose; L-Tryptophan; Thiosulfate; Tetradecanoate (n-C14:0); Tetradecenoate (n-C14:1); Trithionate; Tyramine; L-Tyrosine; Phosphotyrosine; UDP-N-acetyl-D-glucosamine; Undecaprenyl diphosphate; Undecaprenyl phosphate; UDP-N-acetyl-D-galactosamine; UDPglucose; UDPgalactose; UDP-D-glucuronate; UMP; Uracil; Urate; Urea; Uridine; Vaccenic acid; D Valine; L-Valine; Xanthine; Xanthosine 5'-phosphate; Xanthosine; Xylotriose; D-Xylose; Xylan (4 backbone units, 1 glcur side chain); Xylobiose; L-Xylulose; Zinc.